A KEGG organism pathway
Organism: Pseudomonas sp. HN11 (Prokaryotes > Bacteria > other Gammaproteobacteria > Pseudomonas)
Genes are placed on KEGG's reference pathway by orthology. The organism may not use every step.
Only part of this genome's gene assignments is listed here.

[Reaction sequence 1 (genes listed for only part of it)]
Step 1: L-Aspartate => 4-Phospho-L-aspartate. Reaction R00480.
Step 2: 4-Phospho-L-aspartate => L-Aspartate 4-semialdehyde. L-Aspartate 4-semialdehyde + Orthophosphate + NADP+ <=> 4-Phospho-L-aspartate + NADPH + H+ (R02291, EC 1.2.1.11). Catalysed by aspartate-semialdehyde dehydrogenase: asd (LVW35_19025).
Step 3: L-Aspartate 4-semialdehyde => (2S,4S)-4-Hydroxy-2,3,4,5-tetrahydrodipicolinate. Reaction R10147.
Step 4: (2S,4S)-4-Hydroxy-2,3,4,5-tetrahydrodipicolinate => 2,3,4,5-Tetrahydrodipicolinate. 2,3,4,5-Tetrahydrodipicolinate + NAD+ + H2O <=> (2S,4S)-4-Hydroxy-2,3,4,5-tetrahydrodipicolinate + NADH + H+ (R04198, EC 1.17.1.8). Catalysed by 4-hydroxy-tetrahydrodipicolinate reductase: dapB (LVW35_24505). Alternatively: 2,3,4,5-Tetrahydrodipicolinate + NADP+ + H2O <=> (2S,4S)-4-Hydroxy-2,3,4,5-tetrahydrodipicolinate + NADPH + H+ (R04199, EC 1.17.1.8). Catalysed by 4-hydroxy-tetrahydrodipicolinate reductase: dapB.
Step 5: 2,3,4,5-Tetrahydrodipicolinate => N-Succinyl-2-L-amino-6-oxoheptanedioate. Succinyl-CoA + 2,3,4,5-Tetrahydrodipicolinate + H2O <=> CoA + N-Succinyl-2-L-amino-6-oxoheptanedioate (R04365, EC 2.3.1.117). Catalysed by 2,3,4,5-tetrahydropyridine-2,6-dicarboxylate N-succinyltransferase: dapD (LVW35_06115).
Step 6: N-Succinyl-2-L-amino-6-oxoheptanedioate <=> N-Succinyl-LL-2,6-diaminoheptanedioate. Reaction R04475.
Step 7: N-Succinyl-LL-2,6-diaminoheptanedioate => LL-2,6-Diaminoheptanedioate. N-Succinyl-LL-2,6-diaminoheptanedioate + H2O <=> Succinate + LL-2,6-Diaminoheptanedioate (R02734, EC 3.5.1.18). Catalysed by succinyl-diaminopimelate desuccinylase: dapE (LVW35_06090).
Step 8: LL-2,6-Diaminoheptanedioate <=> meso-2,6-Diaminoheptanedioate (R02735, EC 5.1.1.7). Catalysed by diaminopimelate epimerase: dapF (LVW35_27795).
Step 9: meso-2,6-Diaminoheptanedioate => L-Lysine. Reaction R00451.

The pathway described above: Lysine biosynthesis - Pseudomonas sp. HN11
KEGG pathway pshn00300
Class: Metabolism > Amino acid metabolism

[Modules complete in this genome]
* Lysine biosynthesis, succinyl-DAP pathway, aspartate => lysine (M00016)
